Glycerophospholipid metabolism in an organism or community that the file does not name
Subsystem of bin26_SPAdes_re-assembly_contigs.fa_assembly.RAST.mdl (vicru93/Community-scale-metabolic-modelling-in-AD), a genome-scale metabolic model of an organism or community that the file does not name. It holds 30 reactions and 28 genes.
The model file names no subsystems; reactions are grouped by the subsystem or pathway that their identifiers have in BiGG, VMH, KEGG or MetaCyc, so a group may be only a fragment of its pathway.

reaction | equation | compartment | EC | gene rule | PMID
rxn08084_c0: 1-tetradecanoyl-sn-glycerol 3-phosphate O-acyltransferase (n-C14:0) | H+ + Myristoyl-ACP + 1-tetradecanoyl-sn-glycerol 3-phosphate → ACP + 1,2-ditetradecanoyl-sn-glycerol 3-phosphate | cytosol | 2.3.1.51 | bin26_SPAdes_re-assembly_contigs.fa_assembly.RAST.CDS.2130 and bin26_SPAdes_re-assembly_contigs.fa_assembly.RAST.CDS.2130_mRNA | -
rxn08307_c0: CDP-diacylglycerol synthetase (n-C14:0) | CTP + 1,2-ditetradecanoyl-sn-glycerol 3-phosphate → PPi + H+ + CDP-1,2-ditetradecanoylglycerol | cytosol | 2.7.7.41 | bin26_SPAdes_re-assembly_contigs.fa_assembly.RAST.CDS.1521 and bin26_SPAdes_re-assembly_contigs.fa_assembly.RAST.CDS.1521_mRNA | -
rxn09109_c0: Phosphatidylglycerol synthase (n-C14:0) | Glycerol-3-phosphate + CDP-1,2-ditetradecanoylglycerol ⇌ CMP + Phosphatidylglycerophosphate ditetradecanoyl | cytosol | 2.7.8.5 | bin26_SPAdes_re-assembly_contigs.fa_assembly.RAST.CDS.1608 and bin26_SPAdes_re-assembly_contigs.fa_assembly.RAST.CDS.1608_mRNA and bin26_SPAdes_re-assembly_contigs.fa_assembly.RAST.CDS.1568 and bin26_SPAdes_re-assembly_contigs.fa_assembly.RAST.CDS.1568_mRNA | -
rxn08308_c0: CDP-diacylglycerol synthetase (n-C14:1) | CTP + 1,2-ditetradec-7-enoyl-sn-glycerol 3-phosphate → PPi + H+ + CDP-1,2-ditetradec-7-enoylglycerol | cytosol | 2.7.7.41 | bin26_SPAdes_re-assembly_contigs.fa_assembly.RAST.CDS.1521 and bin26_SPAdes_re-assembly_contigs.fa_assembly.RAST.CDS.1521_mRNA | -
rxn09110_c0: Phosphatidylglycerol synthase (n-C14:1) | Glycerol-3-phosphate + CDP-1,2-ditetradec-7-enoylglycerol ⇌ CMP + Phosphatidylglycerophosphate ditetradec-7-enoyl | cytosol | 2.7.8.5 | bin26_SPAdes_re-assembly_contigs.fa_assembly.RAST.CDS.1608 and bin26_SPAdes_re-assembly_contigs.fa_assembly.RAST.CDS.1608_mRNA and bin26_SPAdes_re-assembly_contigs.fa_assembly.RAST.CDS.1568 and bin26_SPAdes_re-assembly_contigs.fa_assembly.RAST.CDS.1568_mRNA | -
rxn08669_c0: Glycerophosphodiester phosphodiesterase (Glycerophosphoglycerol) | H2O + Glycerophosphoglycerol → H+ + Glycerol-3-phosphate + Glycerol | cytosol | 3.1.4.46 | bin26_SPAdes_re-assembly_contigs.fa_assembly.RAST.CDS.361 and bin26_SPAdes_re-assembly_contigs.fa_assembly.RAST.CDS.1806_mRNA and bin26_SPAdes_re-assembly_contigs.fa_assembly.RAST.CDS.1806 and bin26_SPAdes_re-assembly_contigs.fa_assembly.RAST.CDS.873 and bin26_SPAdes_re-assembly_contigs.fa_assembly.RAST.CDS.873_mRNA and bin26_SPAdes_re-assembly_contigs.fa_assembly.RAST.CDS.478_mRNA and bin26_SPAdes_re-assembly_contigs.fa_assembly.RAST.CDS.266_mRNA and bin26_SPAdes_re-assembly_contigs.fa_assembly.RAST.CDS.478 and bin26_SPAdes_re-assembly_contigs.fa_assembly.RAST.CDS.361_mRNA and bin26_SPAdes_re-assembly_contigs.fa_assembly.RAST.CDS.266 | -
rxn09111_c0: Phosphatidylglycerol synthase (n-C16:0) | Glycerol-3-phosphate + CDP-1,2-dihexadecanoylglycerol ⇌ CMP + Phosphatidylglycerophosphate dihexadecanoyl | cytosol | 2.7.8.5 | bin26_SPAdes_re-assembly_contigs.fa_assembly.RAST.CDS.1608 and bin26_SPAdes_re-assembly_contigs.fa_assembly.RAST.CDS.1608_mRNA and bin26_SPAdes_re-assembly_contigs.fa_assembly.RAST.CDS.1568 and bin26_SPAdes_re-assembly_contigs.fa_assembly.RAST.CDS.1568_mRNA | -
rxn09114_c0: Phosphatidylglycerol synthase (n-C18:1) | Glycerol-3-phosphate + CDP-1,2-dioctadec-11-enoylglycerol ⇌ CMP + Phosphatidylglycerophosphate dioctadec-11-enoyl | cytosol | 2.7.8.5 | bin26_SPAdes_re-assembly_contigs.fa_assembly.RAST.CDS.1608 and bin26_SPAdes_re-assembly_contigs.fa_assembly.RAST.CDS.1608_mRNA and bin26_SPAdes_re-assembly_contigs.fa_assembly.RAST.CDS.1568 and bin26_SPAdes_re-assembly_contigs.fa_assembly.RAST.CDS.1568_mRNA | -
rxn08546_c0: glycerol-3-phosphate acyltransferase (C12:0) | Glycerol-3-phosphate + Dodecanoyl-ACP → ACP + 1-dodecanoyl-sn-glycerol 3-phosphate | cytosol | 2.3.1.15 | bin26_SPAdes_re-assembly_contigs.fa_assembly.RAST.CDS.993_mRNA and bin26_SPAdes_re-assembly_contigs.fa_assembly.RAST.CDS.993 | -
rxn09113_c0: Phosphatidylglycerol synthase (n-C18:0) | Glycerol-3-phosphate + CDP-1,2-dioctadecanoylglycerol ⇌ CMP + Phosphatidylglycerophosphate dioctadecanoyl | cytosol | 2.7.8.5 | bin26_SPAdes_re-assembly_contigs.fa_assembly.RAST.CDS.1608 and bin26_SPAdes_re-assembly_contigs.fa_assembly.RAST.CDS.1608_mRNA and bin26_SPAdes_re-assembly_contigs.fa_assembly.RAST.CDS.1568 and bin26_SPAdes_re-assembly_contigs.fa_assembly.RAST.CDS.1568_mRNA | -
rxn09106_c0: phosphatidylglycerol phosphate phosphatase (n-C18:0) | H2O + Phosphatidylglycerophosphate dioctadecanoyl → Phosphate + H+ + Phosphatidylglycerol dioctadecanoyl | cytosol | 3.1.3.27 | - | -
rxn00621_c0: CTP:sn-glycerol-3-phosphate cytidylyltransferase | CTP + Glycerol-3-phosphate → PPi + CDPglycerol | cytosol | 2.7.7.39 | bin26_SPAdes_re-assembly_contigs.fa_assembly.RAST.CDS.166 and bin26_SPAdes_re-assembly_contigs.fa_assembly.RAST.CDS.166_mRNA | -
rxn08668_c0: Glycerophosphodiester phosphodiesterase (Glycerophosphoserine) | H2O + Glycerophosphoserine ⇌ L-Serine + H+ + Glycerol-3-phosphate | cytosol | 3.1.4.46 | bin26_SPAdes_re-assembly_contigs.fa_assembly.RAST.CDS.361 and bin26_SPAdes_re-assembly_contigs.fa_assembly.RAST.CDS.1806_mRNA and bin26_SPAdes_re-assembly_contigs.fa_assembly.RAST.CDS.1806 and bin26_SPAdes_re-assembly_contigs.fa_assembly.RAST.CDS.873 and bin26_SPAdes_re-assembly_contigs.fa_assembly.RAST.CDS.873_mRNA and bin26_SPAdes_re-assembly_contigs.fa_assembly.RAST.CDS.478_mRNA and bin26_SPAdes_re-assembly_contigs.fa_assembly.RAST.CDS.266_mRNA and bin26_SPAdes_re-assembly_contigs.fa_assembly.RAST.CDS.478 and bin26_SPAdes_re-assembly_contigs.fa_assembly.RAST.CDS.361_mRNA and bin26_SPAdes_re-assembly_contigs.fa_assembly.RAST.CDS.266 | -
rxn09210_c0: Phosphatidylserine syntase (n-C18:0) | L-Serine + CDP-1,2-dioctadecanoylglycerol → CMP + 2 H+ + phosphatidylserine dioctadecanoyl | cytosol | 2.7.8.8 | - | -
rxn09202_c0: Phosphatidylserine decarboxylase (n-C18:0) | phosphatidylserine dioctadecanoyl + 2 H+ → CO2 + phosphatidylethanolamine dioctadecanoyl | cytosol | 4.1.1.65 | - | -
rxn08548_c0: glycerol-3-phosphate acyltransferase (C14:1) | 2 H+ + Glycerol-3-phosphate + Tetradecenoyl-ACP → ACP + 1-tetradec-7-enoyl-sn-glycerol 3-phosphate | cytosol | 2.3.1.15 | bin26_SPAdes_re-assembly_contigs.fa_assembly.RAST.CDS.993_mRNA and bin26_SPAdes_re-assembly_contigs.fa_assembly.RAST.CDS.993 | -
rxn08549_c0: glycerol-3-phosphate acyltransferase (C16:0) | 2 H+ + Glycerol-3-phosphate + Palmitoyl-ACP → ACP + 1-hexadecanoyl-sn-glycerol 3-phosphate | cytosol | 2.3.1.15 | bin26_SPAdes_re-assembly_contigs.fa_assembly.RAST.CDS.993_mRNA and bin26_SPAdes_re-assembly_contigs.fa_assembly.RAST.CDS.993 | -
rxn09108_c0: Phosphatidylglycerol synthase (n-C12:0) | Glycerol-3-phosphate + CDP-1,2-didodecanoylglycerol ⇌ CMP + Phosphatidylglycerophosphate didodecanoyl | cytosol | 2.7.8.5 | bin26_SPAdes_re-assembly_contigs.fa_assembly.RAST.CDS.1608 and bin26_SPAdes_re-assembly_contigs.fa_assembly.RAST.CDS.1608_mRNA and bin26_SPAdes_re-assembly_contigs.fa_assembly.RAST.CDS.1568 and bin26_SPAdes_re-assembly_contigs.fa_assembly.RAST.CDS.1568_mRNA | -
rxn09112_c0: Phosphatidylglycerol synthase (n-C16:1) | Glycerol-3-phosphate + CDP-1,2-dihexadec-9-enoylglycerol ⇌ CMP + Phosphatidylglycerophosphate dihexadec-9-enoyl | cytosol | 2.7.8.5 | bin26_SPAdes_re-assembly_contigs.fa_assembly.RAST.CDS.1608 and bin26_SPAdes_re-assembly_contigs.fa_assembly.RAST.CDS.1608_mRNA and bin26_SPAdes_re-assembly_contigs.fa_assembly.RAST.CDS.1568 and bin26_SPAdes_re-assembly_contigs.fa_assembly.RAST.CDS.1568_mRNA | -
rxn08822_c0: Lysophospholipase L2 (2-acylglycerophosphotidate, n-C18:0) | 2 H+ + Glycerol-3-phosphate + ocdca → 2-octadecanoyl-sn-glycerol 3-phosphate + H2O | cytosol | 3.1.1.5 | - | -
rxn09128_c0: Phospholipase A1 (phosphatidate, n-C18:0) (periplasm) | H+ + ocdca + 2-octadecanoyl-sn-glycerol 3-phosphate → H2O + 1,2-dioctadecanoyl-sn-glycerol 3-phosphate | cytosol | 3.1.1.32 | - | -
rxn08311_c0: CDP-diacylglycerol synthetase (n-C18:0) | CTP + 1,2-dioctadecanoyl-sn-glycerol 3-phosphate → PPi + H+ + CDP-1,2-dioctadecanoylglycerol | cytosol | 2.7.7.41 | bin26_SPAdes_re-assembly_contigs.fa_assembly.RAST.CDS.1521 and bin26_SPAdes_re-assembly_contigs.fa_assembly.RAST.CDS.1521_mRNA | -
rxn00758_c0: sn-Glycero-3-phosphocholine glycerophosphohydrolase | H2O + Glycerophosphocholine → H+ + Glycerol-3-phosphate + Choline | cytosol | 3.1.4.46, 3.1.4.2 | bin26_SPAdes_re-assembly_contigs.fa_assembly.RAST.CDS.361 and bin26_SPAdes_re-assembly_contigs.fa_assembly.RAST.CDS.1806_mRNA and bin26_SPAdes_re-assembly_contigs.fa_assembly.RAST.CDS.1806 and bin26_SPAdes_re-assembly_contigs.fa_assembly.RAST.CDS.873 and bin26_SPAdes_re-assembly_contigs.fa_assembly.RAST.CDS.873_mRNA and bin26_SPAdes_re-assembly_contigs.fa_assembly.RAST.CDS.478_mRNA and bin26_SPAdes_re-assembly_contigs.fa_assembly.RAST.CDS.266_mRNA and bin26_SPAdes_re-assembly_contigs.fa_assembly.RAST.CDS.478 and bin26_SPAdes_re-assembly_contigs.fa_assembly.RAST.CDS.361_mRNA and bin26_SPAdes_re-assembly_contigs.fa_assembly.RAST.CDS.266 | -
rxn08306_c0: CDP-diacylglycerol synthetase (n-C12:0) | CTP + 1,2-didodecanoyl-sn-glycerol 3-phosphate → PPi + H+ + CDP-1,2-didodecanoylglycerol | cytosol | 2.7.7.41 | bin26_SPAdes_re-assembly_contigs.fa_assembly.RAST.CDS.1521 and bin26_SPAdes_re-assembly_contigs.fa_assembly.RAST.CDS.1521_mRNA | -
rxn08310_c0: CDP-diacylglycerol synthetase (n-C16:1) | CTP + 1,2-dihexadec-9-enoyl-sn-glycerol 3-phosphate → PPi + H+ + CDP-1,2-dihexadec-9-enoylglycerol | cytosol | 2.7.7.41 | bin26_SPAdes_re-assembly_contigs.fa_assembly.RAST.CDS.1521 and bin26_SPAdes_re-assembly_contigs.fa_assembly.RAST.CDS.1521_mRNA | -
rxn08089_c0: 1-octadec-7-enoyl-sn-glycerol 3-phosphate O-acyltransferase (n-C18:1) | H+ + Octadecenoyl-ACP + 1-octadec-11-enoyl-sn-glycerol 3-phosphate → ACP + 1,2-dioctadec-11-enoyl-sn-glycerol 3-phosphate | cytosol | 2.3.1.51 | bin26_SPAdes_re-assembly_contigs.fa_assembly.RAST.CDS.2130 and bin26_SPAdes_re-assembly_contigs.fa_assembly.RAST.CDS.2130_mRNA | -
rxn08312_c0: CDP-diacylglycerol synthetase (n-C18:1) | CTP + 1,2-dioctadec-11-enoyl-sn-glycerol 3-phosphate → PPi + H+ + CDP-1,2-dioctadec-11-enoylglycerol | cytosol | 2.7.7.41 | bin26_SPAdes_re-assembly_contigs.fa_assembly.RAST.CDS.1521 and bin26_SPAdes_re-assembly_contigs.fa_assembly.RAST.CDS.1521_mRNA | -
rxn01073_c0: sn-Glycero-3-phosphoethanolamine glycerophosphohydrolase | H2O + Glycerophosphoethanolamine → H+ + Glycerol-3-phosphate + Aminoethanol | cytosol | 3.1.4.46, 3.1.4.2 | bin26_SPAdes_re-assembly_contigs.fa_assembly.RAST.CDS.361 and bin26_SPAdes_re-assembly_contigs.fa_assembly.RAST.CDS.1806_mRNA and bin26_SPAdes_re-assembly_contigs.fa_assembly.RAST.CDS.1806 and bin26_SPAdes_re-assembly_contigs.fa_assembly.RAST.CDS.873 and bin26_SPAdes_re-assembly_contigs.fa_assembly.RAST.CDS.873_mRNA and bin26_SPAdes_re-assembly_contigs.fa_assembly.RAST.CDS.478_mRNA and bin26_SPAdes_re-assembly_contigs.fa_assembly.RAST.CDS.266_mRNA and bin26_SPAdes_re-assembly_contigs.fa_assembly.RAST.CDS.478 and bin26_SPAdes_re-assembly_contigs.fa_assembly.RAST.CDS.361_mRNA and bin26_SPAdes_re-assembly_contigs.fa_assembly.RAST.CDS.266 | -
rxn00539_c0: ethanolamine ammonia-lyase (acetaldehyde-forming) | Aminoethanol → NH3 + Acetaldehyde | cytosol | 4.3.1.7 | (bin26_SPAdes_re-assembly_contigs.fa_assembly.RAST.CDS.1809_mRNA and bin26_SPAdes_re-assembly_contigs.fa_assembly.RAST.CDS.1810 and bin26_SPAdes_re-assembly_contigs.fa_assembly.RAST.CDS.1810_mRNA and bin26_SPAdes_re-assembly_contigs.fa_assembly.RAST.CDS.1809) or (bin26_SPAdes_re-assembly_contigs.fa_assembly.RAST.CDS.1811_mRNA and bin26_SPAdes_re-assembly_contigs.fa_assembly.RAST.CDS.1811) | -
rxn08309_c0: CDP-diacylglycerol synthetase (n-C16:0) | CTP + 1,2-dihexadecanoyl-sn-glycerol 3-phosphate → PPi + H+ + CDP-1,2-dihexadecanoylglycerol | cytosol | 2.7.7.41 | bin26_SPAdes_re-assembly_contigs.fa_assembly.RAST.CDS.1521 and bin26_SPAdes_re-assembly_contigs.fa_assembly.RAST.CDS.1521_mRNA | -

Genes: bin26_SPAdes_re-assembly_contigs.fa_assembly.RAST.CDS.2130, bin26_SPAdes_re-assembly_contigs.fa_assembly.RAST.CDS.2130_mRNA, bin26_SPAdes_re-assembly_contigs.fa_assembly.RAST.CDS.1809_mRNA, bin26_SPAdes_re-assembly_contigs.fa_assembly.RAST.CDS.1810, bin26_SPAdes_re-assembly_contigs.fa_assembly.RAST.CDS.1810_mRNA, bin26_SPAdes_re-assembly_contigs.fa_assembly.RAST.CDS.1809, bin26_SPAdes_re-assembly_contigs.fa_assembly.RAST.CDS.1811_mRNA, bin26_SPAdes_re-assembly_contigs.fa_assembly.RAST.CDS.1811, bin26_SPAdes_re-assembly_contigs.fa_assembly.RAST.CDS.1521, bin26_SPAdes_re-assembly_contigs.fa_assembly.RAST.CDS.1521_mRNA, bin26_SPAdes_re-assembly_contigs.fa_assembly.RAST.CDS.361, bin26_SPAdes_re-assembly_contigs.fa_assembly.RAST.CDS.1806_mRNA, bin26_SPAdes_re-assembly_contigs.fa_assembly.RAST.CDS.1806, bin26_SPAdes_re-assembly_contigs.fa_assembly.RAST.CDS.873, bin26_SPAdes_re-assembly_contigs.fa_assembly.RAST.CDS.873_mRNA, bin26_SPAdes_re-assembly_contigs.fa_assembly.RAST.CDS.478_mRNA, bin26_SPAdes_re-assembly_contigs.fa_assembly.RAST.CDS.266_mRNA, bin26_SPAdes_re-assembly_contigs.fa_assembly.RAST.CDS.478, bin26_SPAdes_re-assembly_contigs.fa_assembly.RAST.CDS.361_mRNA, bin26_SPAdes_re-assembly_contigs.fa_assembly.RAST.CDS.266, bin26_SPAdes_re-assembly_contigs.fa_assembly.RAST.CDS.1608, bin26_SPAdes_re-assembly_contigs.fa_assembly.RAST.CDS.1608_mRNA, bin26_SPAdes_re-assembly_contigs.fa_assembly.RAST.CDS.1568, bin26_SPAdes_re-assembly_contigs.fa_assembly.RAST.CDS.1568_mRNA, bin26_SPAdes_re-assembly_contigs.fa_assembly.RAST.CDS.993_mRNA, bin26_SPAdes_re-assembly_contigs.fa_assembly.RAST.CDS.993, bin26_SPAdes_re-assembly_contigs.fa_assembly.RAST.CDS.166, bin26_SPAdes_re-assembly_contigs.fa_assembly.RAST.CDS.166_mRNA